KBase model GCF_000801295.1: Lipopolysaccharide biosynthesis
Organism: endosymbiont of unidentified scaly snail isolate Monju
18 reactions and 13 genes.
The model file names no subsystems; reactions are grouped by the subsystem or pathway that their identifiers have in BiGG, VMH, KEGG or MetaCyc, so a group may be only a fragment of its pathway.

1. phosphoenolpyruvate:D-arabinose-5-phosphate C-(1-carboxyvinyl)transferase (phosphate-hydrolysing, 2-carboxy-2-oxoethyl-forming) (rxn02331_c0), EC 2.5.1.55, 4.1.2.16
   H2O + Phosphoenolpyruvate + D-Arabinose5-phosphate -> Phosphate + 3-Deoxy-D-manno-octulosonate8-phosphate  (cytosol)
   Genes: EBS_RS06955

2. 3-Deoxy-D-manno-octulosonate-8-phosphate 8-phosphohydrolase (rxn02404_c0), EC 3.1.3.45
   H2O + 3-Deoxy-D-manno-octulosonate8-phosphate -> Phosphate + KDO  (cytosol)
   Genes: EBS_RS11620

3. CTP:3-deoxy-D-manno-octulosonate cytidylyltransferase (rxn02405_c0), EC 2.7.7.38
   CTP + KDO -> PPi + H+ + CMP-KDO  (cytosol)
   Genes: EBS_RS05955

4. CMP-3-deoxy-D-manno-oct-2-ulosonate:(KDO)-lipid IVA 3-deoxy-D-manno-oct-2-ulosonate transferase (rxn03439_c0), EC 2.4.99.13
   CMP-KDO + KDO-lipid IV(A) <-> CMP + H+ + kdo2-lipid iva  (cytosol)
   Genes: EBS_RS10060

5. Endotoxin Synthesis (lauroyl transferase) (rxn06865_c0), EC 2.3.1.-, 2.3.1.241
   kdo2-lipid iva + Dodecanoyl-ACP -> Lauroyl-KDO2-lipid IV(A) + ACP  (cytosol)
   Genes: EBS_RS10065 and EBS_RS08535

6. Endotoxin Synthesis (myristoyl transferase) (rxn06848_c0), EC 2.3.1.-
   Lauroyl-KDO2-lipid IV(A) + Myristoyl-ACP -> kdo2-lipid a + ACP  (cytosol)

7. CMP-3-deoxy-D-manno-oct-2-ulosonate:lipid IVA 3-deoxy-D-manno-oct-2-ulosonate transferase (rxn03182_c0), EC 2.4.99.12
   CMP-KDO + Lipid IV(A) <-> CMP + H+ + KDO-lipid IV(A)  (cytosol)
   Genes: EBS_RS10060

8. (R)-3-Hydroxytetradecanoly-[acyl-carrier-protein]:UDP-N-acetyl-glucosamine 3-O-(3-hydroxytetradecanoyl)transferase (rxn06729_c0), EC 2.3.1.129
   UDP-N-acetylglucosamine + H+ + HMA -> UDP-3-O-(beta-hydroxymyristoyl)-N-acetylglucosamine + ACP  (cytosol)
   Genes: EBS_RS03785 and EBS_RS10335

9. UDP-3-O-[(3R)-3-hydroxymyristoyl]-N-acetylglucosamine amidohydrolase (rxn03146_c0), EC 3.5.1.108
   H2O + UDP-3-O-(beta-hydroxymyristoyl)-N-acetylglucosamine <-> Acetate + UDP-3-O-(beta-hydroxymyristoyl)-D-glucosamine  (cytosol)
   Genes: EBS_RS02270

10. (3R)-3-hydroxymyristoyl-[acyl-carrier protein]:UDP-3-O-[(3R)-3-hydroxymyristoyl]-alpha-D-glucosamine N-acetyltransferase (rxn06723_c0), EC 2.3.1.191
   UDP-3-O-(beta-hydroxymyristoyl)-D-glucosamine + HMA -> UDP-2,3-bis(3-hydroxytetradecanoyl)glucosamine + ACP  (cytosol)
   Genes: EBS_RS03775

11. UDP-2,3-bis(3-hydroxytetradecanoyl)glucosamine:2,3-bis-(3-hydroxytetradecanoyl)-alpha-D-glucosaminyl-1-phosphate 2,3-bis(3-hydroxytetradecanoyl)-glucosaminyltransferase (rxn03159_c0), EC 2.4.1.182
   UDP-2,3-bis(3-hydroxytetradecanoyl)glucosamine + Lipid X <-> UDP + Lipid A disaccharide  (cytosol)
   Genes: EBS_RS03790

12. ATP:2,3,2',3'-tetrakis(3-hydroxytetradecanoyl)-D-glucosaminyl-beta-D-1,6-glucosaminyl-alpha-phosphate 4-O'-phosphotransferase (rxn03181_c0), EC 2.7.1.130
   ATP + Lipid A disaccharide <-> ADP + H+ + Lipid IV(A)  (cytosol)
   Genes: EBS_RS05945

13. UDP-2,3-bis[(3R)-3-hydroxymyristoyl]-alpha-D-glucosamine 2,3-bis[(3R)-3-hydroxymyristoyl]-beta-D-glucosaminyl 1-phosphate phosphohydrolase (rxn03130_c0), EC 3.6.1.54
   H2O + UDP-2,3-bis(3-hydroxytetradecanoyl)glucosamine -> 2 H+ + UMP + Lipid X  (cytosol)
   Genes: EBS_RS04545

14. D-glycero-beta-D-manno-heptose-7-phosphate aldose-ketose-isomerase (rxn03917_c0), EC 5.3.1.28
   Sedoheptulose7-phosphate -> D-Glycero-D-manno-heptose7-phosphate  (cytosol)

15. ATP:D-glycero-beta-D-manno-heptose 7-phosphate 1-phosphotransferase (rxn03918_c0), EC 2.7.1.167
   ATP + D-Glycero-D-manno-heptose7-phosphate -> ADP + H+ + D-Glycero-D-manno-heptose1-7-bisphosphate  (cytosol)

16. D-glycero-beta-D-manno-heptose 1,7-bisphosphate 7-phosphohydrolase (rxn03919_c0), EC 3.1.3.82
   H2O + D-Glycero-D-manno-heptose1-7-bisphosphate -> Phosphate + D-Glycero-D-manno-heptose1-phosphate  (cytosol)

17. ATP:D-glycero-beta-D-manno-heptose 1-phosphate adenylyltransferase (rxn03916_c0), EC 2.7.7.70
   ATP + D-Glycero-D-manno-heptose1-phosphate -> PPi + ADP-D-glycero-D-manno-heptose  (cytosol)

18. ADP-D-glycero-D-manno-heptose 6-epimerase (rxn03511_c0), EC 5.1.3.20
   ADP-D-glycero-D-manno-heptose -> ADP-L-glycero-D-manno-heptose  (cytosol)

Genes: EBS_RS05945, EBS_RS06955, EBS_RS11620, EBS_RS03790, EBS_RS03775, EBS_RS02270, EBS_RS05955, EBS_RS10065, EBS_RS08535, EBS_RS10060, EBS_RS03785, EBS_RS10335, EBS_RS04545